Pathway: Biosynthesis of various siderophores - Klebsiella pneumoniae CG43
KEGG pathway kpi00975
Organism: Klebsiella pneumoniae CG43 (Prokaryotes > Bacteria > Enterobacteria > Klebsiella)
Genes are placed on KEGG's reference pathway by orthology. The organism may not use every step.
Class: Metabolism > Biosynthesis of other secondary metabolites

[Reactions]
* Links L-Aspartate 4-semialdehyde and L-2,4-Diaminobutanoate. L-Glutamate + L-Aspartate 4-semialdehyde <=> 2-Oxoglutarate + L-2,4-Diaminobutanoate (R06977, EC 2.6.1.76). Catalysed by diaminobutyrate-2-oxoglutarate transaminase: D364_09245.
* Links L-2,4-Diaminobutanoate and 1,3-Diaminopropane. L-2,4-Diaminobutanoate <=> 1,3-Diaminopropane + CO2 (R07650, EC 4.1.1.86). Catalysed by L-2,4-diaminobutyrate decarboxylase: D364_09250.
